Generated from BioCyc Pathway/Genome Database (eriwitt/SBMLComp): VALSYN-PWY, BRANCHED-CHAIN-AA-SYN-PWY
Organism: an organism or community that the file does not name
3 reactions and 4 genes.
The model file names no subsystems; reactions are grouped by the subsystem or pathway that their identifiers have in BiGG, VMH, KEGG or MetaCyc, so a group may be only a fragment of its pathway.

1. (R)-2,3-Dihydroxy-3-methylbutanoate:NADP+ oxidoreductase (isomerizing) (ACETOLACTREDUCTOISOM-RXN), EC 1.1.1.86
   (S)-2-acetolactate + NADPH + H+ -> (2R)-2,3-dihydroxy-3-methylbutanoate + NADP+  (CCO-CYTOSOL)
   Genes: (SFUM_RS15470) or (SFUM_RS15680)

2. (R)-2,3-Dihydroxy-3-methylbutanoate hydro-lyase (DIHYDROXYISOVALDEHYDRAT-RXN), EC 4.2.1.9
   (2R)-2,3-dihydroxy-3-methylbutanoate -> 3-methyl-2-oxobutanoate + H2O  (CCO-CYTOSOL)
   Genes: SFUM_RS01815

3. L-Valine:2-oxoglutarate aminotransferase (BRANCHED-CHAINAMINOTRANSFERVAL-RXN), EC 2.6.1.42
   L-glutamate + 3-methyl-2-oxobutanoate -> L-valine + 2-oxoglutarate  (CCO-CYTOSOL)
   Genes: SFUM_RS16025